# Cardiolipin Biosynthesis CL(22:6(4Z,7Z,10Z,13Z,16Z,19Z)/16:0/20:4(5Z,8Z,11Z,14Z)/16:0) (SMP0683984)

Organism: Rattus norvegicus
Category: Metabolite Pathway / Metabolic
Propagated by homology from S

## Summary
Cardiolipin (CL) is an important component of the inner mitochondrial membrane where it constitutes about 20% of the total lipid composition. It is essential for the optimal function of numerous enzymes that are involved in mitochondrial energy metabolism (Wikipedia). Cardiolipin biosynthesis occurs mainly in the mitochondria, but there also exists an alternative synthesis route for CDP-diacylglycerol that takes place in the endoplasmic reticulum. This second route may supplement this pathway. All membrane-localized enzymes are coloured dark green in the image. First, dihydroxyacetone phosphate (or glycerone phosphate) from glycolysis is used by the cytosolic enzyme glycerol-3-phosphate dehydrogenase [NAD(+)] to synthesize sn-glycerol 3-phosphate. Second, the mitochondrial outer membrane enzyme glycerol-3-phosphate acyltransferase esterifies an acyl-group to the sn-1 position of sn-glycerol 3-phosphate to form 1-acyl-sn-glycerol 3-phosphate (lysophosphatidic acid or LPA). Third, the enzyme 1-acyl-sn-glycerol-3-phosphate acyltransferase converts LPA into phosphatidic acid (PA or 1,2-diacyl-sn-glycerol 3-phosphate) by esterifying an acyl-group to the sn-2 position of the glycerol backbone. PA is then transferred to the inner mitochondrial membrane to continue cardiolipin synthesis. Fourth, magnesium-dependent phosphatidate cytidylyltransferase catalyzes the conversion of PA into CDP-diacylglycerol. Fifth, CDP-diacylglycerol--glycerol-3-phosphate 3-phosphatidyltransferase synthesizes phosphatidylglycerophosphate (PGP). Sixth, phosphatidylglycerophosphatase and protein-tyrosine phosphatase dephosphorylates PGP to form phosphatidylglycerol (PG). Last, cardiolipin synthase catalyzes the synthesis of cardiolipin by transferring a phosphatidyl group from a second CDP-diacylglycerol to PG. It requires a divalent metal cation cofactor.

## References
PMID 15057822, PMID 22673903, PMID 15489334, PMID 15632090